Transport, Glycosomal in an organism or community that the file does not name
Subsystem of eciCHO3595_unblocked (LewisLabUCSD/iCHO3K), a genome-scale metabolic model of an organism or community that the file does not name. It holds 3 reactions.
The model file names no subsystems; reactions are grouped by the subsystem or pathway that their identifiers have in BiGG, VMH, KEGG or MetaCyc, so a group may be only a fragment of its pathway.

1. Transport reaction for malate
   (s)-malate(2-) [peroxisome] ⇌ (s)-malate(2-) [cytosol]

2. Phosphate transporter, peroxisome
   phosphate [cytosol] ⇌ phosphate [peroxisome]

3. succinate transporter, peroxisome
   succinate [cytosol] ⇌ succinate [peroxisome]